AGORA2 Moraxella catarrhalis RH4: Purine synthesis
Organism: Moraxella catarrhalis RH4
11 reactions and 9 genes.
Reactions are grouped by the subsystem they have in other AGORA2 strains.

reaction | equation | compartment | EC | gene rule | PMID
adenylsuccinate lyase | N6-(1,2-Dicarboxyethyl)-AMP <-> AMP + Fumarate | cytoplasm | 4.3.2.2 | 749219.3.peg.592 | -
adenylosuccinate lyase | (S)-2-[5-Amino-1-(5-phospho-D-ribosyl)imidazole-4-carboxamido]succinate <-> 5-Amino-1-(5-Phospho-D-ribosyl)imidazole-4-carboxamide + Fumarate | cytoplasm | 4.3.2.2 | 749219.3.peg.592 | -
Phosphoribosylaminoimidazolecarboxamide Formyltransferase | 10-Formyltetrahydrofolate + 5-Amino-1-(5-Phospho-D-ribosyl)imidazole-4-carboxamide <-> 5-Formamido-1-(5-phospho-D-ribosyl)imidazole-4-carboxamide + 5,6,7,8-Tetrahydrofolate | cytoplasm | 2.1.2.3 | 749219.3.615_12.peg | -
IMP Cyclohydrolase | H2O + IMP <-> 5-Formamido-1-(5-phospho-D-ribosyl)imidazole-4-carboxamide | cytoplasm | 2.1.2.3, 3.5.4.10 | 749219.3.615_12.peg | -
Glutamine Phosphoribosyldiphosphate Amidotransferase | L-glutamine + H2O + 5-Phospho-alpha-D-ribose 1-diphosphate -> L-glutamate + Diphosphate + 5-Phospho-beta-D-ribosylamine | cytoplasm | 2.4.2.14 | 749219.3.925.peg | -
phosphoribosylglycinamide synthetase | ATP + Glycine + 5-Phospho-beta-D-ribosylamine -> ADP + N1-(5-Phospho-D-ribosyl)glycinamide + H+ + phosphate | cytoplasm | 6.3.4.13 | 749219.3.884.peg | -
phosphoribosylglycinamide formyltransferase, irreversible | 10-Formyltetrahydrofolate + N1-(5-Phospho-D-ribosyl)glycinamide -> N2-Formyl-N1-(5-phospho-D-ribosyl)glycinamide + H+ + 5,6,7,8-Tetrahydrofolate | cytoplasm | 2.1.2.2 | 749219.3.577_3.peg | -
Phosphoribosylformylglycinamidine Synthase | ATP + N2-Formyl-N1-(5-phospho-D-ribosyl)glycinamide + L-glutamine + H2O -> ADP + 2-(Formamido)-N1-(5-phospho-D-ribosyl)acetamidine + L-glutamate + H+ + phosphate | cytoplasm | 6.3.5.3 | 749219.3.117_5_6.peg or 749219.3.117_5_6.peg | -
phosphoribosylaminoimidazole synthase | ATP + 2-(Formamido)-N1-(5-phospho-D-ribosyl)acetamidine -> ADP + 5-amino-1-(5-phospho-D-ribosyl)imidazole + 2 H+ + phosphate | cytoplasm | 6.3.3.1 | 749219.3.576_8.peg | -
Phosphoribosylaminoimidazole carboxylase | 5-amino-1-(5-phospho-D-ribosyl)imidazole + ATP + Bicarbonate -> 5-amino-1-(5-phospho-D-ribosyl)imidazole-4-carboxylate + ADP + H+ + phosphate | cytoplasm | 4.1.1.21 | 749219.3.413_15.peg | -
phosphoribosylaminoimidazolesuccinocarboxamide synthase | 5-amino-1-(5-phospho-D-ribosyl)imidazole-4-carboxylate + L-aspartate + ATP -> (S)-2-[5-Amino-1-(5-phospho-D-ribosyl)imidazole-4-carboxamido]succinate + ADP + H+ + phosphate | cytoplasm | 6.3.2.6 | 749219.3.245_10.peg | -

Genes: 749219.3.peg.592, 749219.3.615_12.peg, 749219.3.413_15.peg, 749219.3.577_3.peg, 749219.3.925.peg, 749219.3.884.peg, 749219.3.576_8.peg, 749219.3.245_10.peg, 749219.3.117_5_6.peg